Taurine and hypotaurine metabolism in Saccharomyces cerevisiae S288C
Subsystem of The Consensus Genome-Scale Metabolic Model of Yeast (hongzhonglu/yeast_GEM_multi_omics_analysis), a genome-scale metabolic model of Saccharomyces cerevisiae S288C. It holds 3 reactions and 3 genes.

reaction | equation | compartment | EC | gene rule | PMID
g-glutamyltransferase | glutathione + L-alanine -> L-cysteinylglycine + L-gamma-glutamyl-L-alanine | cytoplasm | 2.3.2.2, 3.4.19.13 | ECM38 | -
glutamate decarboxylase | H+ + L-glutamate -> carbon dioxide + gamma-aminobutyrate | cytoplasm | 4.1.1.15 | GAD1 | -
glutamate dehydrogenase (NAD) | H2O + L-glutamate + NAD -> 2-oxoglutarate + ammonium + H+ + NADH | cytoplasm | 1.4.1.2 | GDH2 | -

Genes: ECM38, GAD1, GDH2